One subsystem of AGORA2 Lachnospiraceae bacterium 1 1 57FAA, a genome-scale metabolic model of Lachnospiraceae bacterium 1 1 57FAA, version 2.01: 7 reactions and 4 genes.
Reactions are grouped by the subsystem they have in other AGORA2 strains.

1. Erythrose 4-phosphate dehydrogenase, EC 1.2.1.72
   D-Erythrose 4-phosphate + H2O + NAD+ <-> 4-Phospho-D-erythronate + 2 H+ + NADH  (cytoplasm)
   Genes: HMPREF0990_RS03755

2. Pyridoxine biosynthesis glutamine amidotransferase, EC 2.4.2.-
   Glyceraldehyde 3-phosphate + L-glutamine + D-ribulose 5-phosphate(2-) -> L-glutamate + 3 H2O + H+ + phosphate + Pyridoxal 5-phosphate  (cytoplasm)

3. O-Phospho-4-hydroxy-L-threonine:2-oxoglutarate aminotransferase, EC 2.6.1.52
   L-glutamate + 2-Oxo-3-hydroxy-4-phosphobutanoate <-> 2-Oxoglutarate + O-Phospho-4-hydroxy-L-threonine  (cytoplasm)
   Genes: HMPREF0990_RS04010

4. 4-Hydroxy-L-threonine synthase, EC 4.2.3.1
   H2O + O-Phospho-4-hydroxy-L-threonine -> 4-Hydroxy-L-threonine + phosphate  (cytoplasm)
   Genes: HMPREF0990_RS12960

5. Pyridoxamine Kinase, EC 2.7.1.35
   ATP + Pyridoxamine -> ADP + H+ + Pyridoxamine 5-phosphate  (cytoplasm)
   Genes: HMPREF0990_RS13715

6. Pyridoxal Kinase, EC 2.7.1.35
   ATP + Pyridoxal -> ADP + H+ + Pyridoxal 5-phosphate  (cytoplasm)
   Genes: HMPREF0990_RS13715

7. Pyridoxine Kinase, EC 2.7.1.35
   ATP + Pyridoxine -> ADP + H+ + Pyridoxine 5-phosphate  (cytoplasm)
   Genes: HMPREF0990_RS13715

Subsystem: Vitamin B6 metabolism